Pathway: Biosynthesis of cofactors - Algicella marina
KEGG pathway amaq01240
Organism: Algicella marina (Prokaryotes > Bacteria > Alphaproteobacteria > Algicella)
Genes are placed on KEGG's reference pathway by orthology. The organism may not use every step.
Class: Pathway map

## Cobalamin biosynthesis, cobyrinate a,c-diamide => cobalamin (module M00122, complete in this genome)
Step 1: Cob(II)yrinate a,c diamide => Adenosyl cobyrinate a,c diamide. 2 ATP + 2 Cob(II)yrinate a,c diamide + [Reduced NADPH---hemoprotein reductase] <=> 2 Triphosphate + 2 Adenosyl cobyrinate a,c diamide + [Oxidized NADPH---hemoprotein reductase] (R12184, EC 2.5.1.17). Catalysed by cob(I)alamin adenosyltransferase: GO499_18970; cob(I)alamin adenosyltransferase: cobO (GO499_11290).
Step 2: Adenosyl cobyrinate a,c diamide => Adenosyl cobyrinate hexaamide. Adenosyl cobyrinate a,c diamide + 4 L-Glutamine + 4 ATP + 4 H2O <=> Adenosyl cobyrinate hexaamide + 4 L-Glutamate + 4 Orthophosphate + 4 ADP (R05225, EC 6.3.5.10). Catalysed by adenosylcobyric acid synthase: GO499_11270.
Step 3: Adenosyl cobyrinate hexaamide => Adenosyl cobinamide. ATP + Adenosyl cobyrinate hexaamide + (R)-1-Aminopropan-2-ol <=> ADP + Orthophosphate + Adenosyl cobinamide (R07302, EC 6.3.1.10). Catalysed by cobalamin biosynthesis protein CobC: GO499_01595; adenosylcobinamide-phosphate synthase: cobD (GO499_01600).
Step 4: Adenosyl cobinamide => Adenosyl cobinamide phosphate. Adenosyl cobinamide + ATP <=> Adenosyl cobinamide phosphate + ADP (R05221, EC 2.7.1.156). Catalysed by adenosylcobinamide kinase / adenosylcobinamide-phosphate guanylyltransferase: cobU (GO499_01625). Alternatively: Adenosyl cobinamide + GTP <=> Adenosyl cobinamide phosphate + GDP (R06558, EC 2.7.1.156). Catalysed by adenosylcobinamide kinase / adenosylcobinamide-phosphate guanylyltransferase: cobU.
Alternative to steps 3-4: Adenosyl cobyrinate hexaamide => Adenosyl cobinamide phosphate. Adenosyl cobyrinate hexaamide + D-1-Aminopropan-2-ol O-phosphate + ATP <=> Adenosyl cobinamide phosphate + ADP + Orthophosphate (R06529, EC 6.3.1.10). Catalysed by cobalamin biosynthesis protein CobC: GO499_01595; adenosylcobinamide-phosphate synthase: cobD.
Step 5: Adenosyl cobinamide phosphate => Adenosine-GDP-cobinamide. Adenosyl cobinamide phosphate + GTP <=> Adenosine-GDP-cobinamide + Diphosphate (R05222, EC 2.7.7.62). Catalysed by adenosylcobinamide kinase / adenosylcobinamide-phosphate guanylyltransferase: cobU.
Step 6: New starting compound: Dimethylbenzimidazole => N1-(5-Phospho-alpha-D-ribosyl)-5,6-dimethylbenzimidazole. Nicotinate D-ribonucleotide + Dimethylbenzimidazole <=> Nicotinate + N1-(5-Phospho-alpha-D-ribosyl)-5,6-dimethylbenzimidazole + H+ (R04148, EC 2.4.2.21). Catalysed by nicotinate-nucleotide--dimethylbenzimidazole phosphoribosyltransferase: cobT (GO499_01620).
Step 7: N1-(5-Phospho-alpha-D-ribosyl)-5,6-dimethylbenzimidazole => alpha-Ribazole. N1-(5-Phospho-alpha-D-ribosyl)-5,6-dimethylbenzimidazole + H2O <=> alpha-Ribazole + Orthophosphate (R04594, EC 3.1.3.73). Catalysed by alpha-ribazole phosphatase: GO499_01610.
Step 8: Adenosine-GDP-cobinamide + alpha-Ribazole => Cobamide coenzyme. Cobamide coenzyme + GMP <=> Adenosine-GDP-cobinamide + alpha-Ribazole (R05223, EC 2.7.8.26). Catalysed by adenosylcobinamide-GDP ribazoletransferase: cobS (GO499_01615).

## Pyrimidine ribonucleotide biosynthesis, UMP => UDP/UTP,CDP/CTP (module M00052, complete in this genome)
Step 1: UMP <=> UDP. ATP + UMP <=> ADP + UDP (R00158, EC 2.7.4.22). Catalysed by uridylate kinase: GO499_05645.
Step 2: UDP <=> UTP. ATP + UDP <=> ADP + UTP (R00156, EC 2.7.4.6). Catalysed by nucleoside-diphosphate kinase: GO499_06700.
Step 3: UTP => CTP. ATP + UTP + Ammonia <=> ADP + Orthophosphate + CTP (R00571, EC 6.3.4.2). Catalysed by CTP synthase: GO499_07635. Alternatively: ATP + UTP + L-Glutamine + H2O <=> ADP + Orthophosphate + CTP + L-Glutamate (R00573, EC 6.3.4.2). Catalysed by CTP synthase: GO499_07635.
Step 4: CTP <=> CDP. ATP + CDP <=> ADP + CTP (R00570, EC 2.7.4.6). Catalysed by nucleoside-diphosphate kinase: GO499_06700.

## Coenzyme A biosynthesis, pantothenate => CoA (module M00120, complete in this genome)
Step 1: Pantothenate => D-4'-Phosphopantothenate. ATP + Pantothenate <=> ADP + D-4'-Phosphopantothenate (R03018, EC 2.7.1.33). Catalysed by type III pantothenate kinase: GO499_05215.
Step 2: D-4'-Phosphopantothenate => (R)-4'-Phosphopantothenoyl-L-cysteine. CTP + D-4'-Phosphopantothenate + L-Cysteine <=> CMP + Diphosphate + (R)-4'-Phosphopantothenoyl-L-cysteine (R04231, EC 6.3.2.5). Catalysed by phosphopantothenoylcysteine decarboxylase / phosphopantothenate---cysteine ligase: coaBC (GO499_12405).
Step 3: (R)-4'-Phosphopantothenoyl-L-cysteine => Pantetheine 4'-phosphate. (R)-4'-Phosphopantothenoyl-L-cysteine <=> Pantetheine 4'-phosphate + CO2 (R03269, EC 4.1.1.36). Catalysed by phosphopantothenoylcysteine decarboxylase / phosphopantothenate---cysteine ligase: coaBC.
Step 4: Pantetheine 4'-phosphate => Dephospho-CoA. ATP + Pantetheine 4'-phosphate <=> Diphosphate + Dephospho-CoA (R03035, EC 2.7.7.3). Catalysed by pantetheine-phosphate adenylyltransferase: coaD (GO499_04665).
Step 5: Dephospho-CoA => CoA. ATP + Dephospho-CoA <=> ADP + CoA (R00130, EC 2.7.1.24). Catalysed by dephospho-CoA kinase: coaE (GO499_16145).

## Molybdenum cofactor biosynthesis, GTP => molybdenum cofactor (module M00880, complete in this genome)
Step 1: GTP => (8S)-3',8-Cyclo-7,8-dihydroguanosine 5'-triphosphate. GTP + S-Adenosyl-L-methionine + Reduced acceptor <=> (8S)-3',8-Cyclo-7,8-dihydroguanosine 5'-triphosphate + 5'-Deoxyadenosine + L-Methionine + Acceptor (R09394, EC 4.1.99.22). Catalysed by GTP 3',8-cyclase: moaA (GO499_08895).
Step 2: (8S)-3',8-Cyclo-7,8-dihydroguanosine 5'-triphosphate => Precursor Z. (8S)-3',8-Cyclo-7,8-dihydroguanosine 5'-triphosphate + H2O <=> Precursor Z + Diphosphate (R11372, EC 4.6.1.17). Catalysed by cyclic pyranopterin monophosphate synthase: moaC (GO499_05735).
Step 3: Precursor Z => Molybdopterin. Precursor Z + 2 Thiocarboxy-[sulfur-carrier protein] <=> Molybdopterin + 2 Sulfur-carrier protein (R09395, EC 2.8.1.12). Catalysed by molybdopterin synthase catalytic subunit: GO499_12530.
Step 4: Molybdopterin => Adenylated molybdopterin. ATP + Molybdopterin <=> Diphosphate + Adenylated molybdopterin (R09726, EC 2.7.7.75). Catalysed by molybdopterin adenylyltransferase: moaB (GO499_19295).
Step 5: Adenylated molybdopterin => Molybdoenzyme molybdenum cofactor. Adenylated molybdopterin + Molybdate <=> Molybdoenzyme molybdenum cofactor + AMP + H2O (R09735, EC 2.10.1.1). Catalysed by molybdopterin molybdotransferase: GO499_05730, GO499_18400.

## Adenine ribonucleotide biosynthesis, IMP => ADP,ATP (module M00049, complete in this genome)
Step 1: IMP => N6-(1,2-Dicarboxyethyl)-AMP. GTP + IMP + L-Aspartate <=> GDP + Orthophosphate + N6-(1,2-Dicarboxyethyl)-AMP (R01135, EC 6.3.4.4). Catalysed by adenylosuccinate synthase: GO499_07265.
Step 2: N6-(1,2-Dicarboxyethyl)-AMP => AMP. N6-(1,2-Dicarboxyethyl)-AMP <=> Fumarate + AMP (R01083, EC 4.3.2.2). Catalysed by adenylosuccinate lyase: GO499_06315.
Step 3: AMP => ADP. ATP + AMP <=> 2 ADP (R00127, EC 2.7.4.3). Catalysed by adenylate kinase: GO499_00805.
Step 4: ADP => ATP. ATP + NDP <=> ADP + Nucleoside triphosphate (R00331, EC 2.7.4.6). Catalysed by nucleoside-diphosphate kinase: GO499_06700.

## C1-unit interconversion, prokaryotes (module M00140, complete in this genome)
Step 1: Tetrahydrofolate => 5,10-Methylenetetrahydrofolate. 5,10-Methylenetetrahydrofolate + Glycine + H2O <=> Tetrahydrofolate + L-Serine (R00945, EC 2.1.2.1). Catalysed by glycine hydroxymethyltransferase: GO499_10445.
Step 2: 5,10-Methylenetetrahydrofolate <=> 5,10-Methenyltetrahydrofolate. 5,10-Methylenetetrahydrofolate + NADP+ <=> 5,10-Methenyltetrahydrofolate + NADPH (R01220, EC 1.5.1.5). Catalysed by methylenetetrahydrofolate dehydrogenase (NADP+) / methenyltetrahydrofolate cyclohydrolase: folD (GO499_19530).
Step 3: 5,10-Methenyltetrahydrofolate <=> 10-Formyltetrahydrofolate. 5,10-Methenyltetrahydrofolate + H2O <=> 10-Formyltetrahydrofolate + H+ (R01655, EC 3.5.4.9). Catalysed by methylenetetrahydrofolate dehydrogenase (NADP+) / methenyltetrahydrofolate cyclohydrolase: folD.
Step 4: 10-Formyltetrahydrofolate => Tetrahydrofolate. Tetrahydrofolate + Formate + ATP <=> ADP + Orthophosphate + 10-Formyltetrahydrofolate (R00943, EC 6.3.4.3). Catalysed by formate--tetrahydrofolate ligase: GO499_02800.

## Lipoic acid biosynthesis, plants and bacteria, octanoyl-ACP => dihydrolipoyl-E2/H (module M00881, complete in this genome)
Step 1: Octanoyl-[acp] => [Lipoyl-carrier protein E2]-N6-octanoyl-L-lysine. Octanoyl-[acp] + Lipoyl-carrier protein E2 <=> [Lipoyl-carrier protein E2]-N6-octanoyl-L-lysine + Acyl-carrier protein (R12427, EC 2.3.1.181). Catalysed by lipoyl(octanoyl) transferase: lipB (GO499_07535).
Step 2: [Lipoyl-carrier protein E2]-N6-octanoyl-L-lysine => Enzyme N6-(dihydrolipoyl)lysine. [Lipoyl-carrier protein E2]-N6-octanoyl-L-lysine + [Fe-S] cluster scaffold protein carrying a [4Fe-4S]2+ cluster + 2 S-Adenosyl-L-methionine + 2 Reduced [2Fe-2S] ferredoxin + 8 H+ <=> Enzyme N6-(dihydrolipoyl)lysine + [Fe-S] cluster scaffold protein + 2 Hydrogen sulfide + 4 Fe2+ + 2 L-Methionine + 2 5'-Deoxyadenosine + 2 Oxidized [2Fe-2S] ferredoxin (R12423, EC 2.8.1.8). Catalysed by lipoyl synthase: lipA (GO499_05390).
Step 3: From the substrate of step 1: Octanoyl-[acp] => [Glycine cleavage system H]-N6-octanoyl-L-lysine. Octanoyl-[acp] + Glycine cleavage system H <=> [Glycine cleavage system H]-N6-octanoyl-L-lysine + Acyl-carrier protein (R12428, EC 2.3.1.181). Catalysed by lipoyl(octanoyl) transferase: lipB.
Step 4: [Glycine cleavage system H]-N6-octanoyl-L-lysine => Dihydrolipoylprotein. [Glycine cleavage system H]-N6-octanoyl-L-lysine + [Fe-S] cluster scaffold protein carrying a [4Fe-4S]2+ cluster + 2 S-Adenosyl-L-methionine + 2 Reduced [2Fe-2S] ferredoxin + 8 H+ <=> Dihydrolipoylprotein + [Fe-S] cluster scaffold protein + 2 Hydrogen sulfide + 4 Fe2+ + 2 L-Methionine + 2 5'-Deoxyadenosine + 2 Oxidized [2Fe-2S] ferredoxin (R12424, EC 2.8.1.8). Catalysed by lipoyl synthase: lipA.

## Glutathione biosynthesis, glutamate => glutathione (module M00118, complete in this genome)
Step 1: L-Glutamate => gamma-L-Glutamyl-L-cysteine. ATP + L-Glutamate + L-Cysteine <=> ADP + Orthophosphate + gamma-L-Glutamyl-L-cysteine (R00894, EC 6.3.2.2). Catalysed by glutamate---cysteine ligase: GO499_19205.
Step 2: gamma-L-Glutamyl-L-cysteine => Glutathione. ATP + gamma-L-Glutamyl-L-cysteine + Glycine <=> ADP + Orthophosphate + Glutathione (R00497, EC 6.3.2.3). Catalysed by glutathione synthase: gshB (GO499_12445).

## Cobalamin biosynthesis, anaerobic, uroporphyrinogen III => sirohydrochlorin => cobyrinate a,c-diamide (module M00924, partly present)
Step 1: Uroporphyrinogen III => Precorrin 2. 2 S-Adenosyl-L-methionine + Uroporphyrinogen III <=> 2 S-Adenosyl-L-homocysteine + Precorrin 2 (R03194, EC 2.1.1.107). Catalysed by uroporphyrin-III C-methyltransferase / precorrin-2 dehydrogenase / sirohydrochlorin ferrochelatase: cobA (GO499_15040), cobA (GO499_17580); uroporphyrin-III C-methyltransferase: cobA (GO499_11335).
Step 2: Precorrin 2 => Sirohydrochlorin. Precorrin 2 + NAD+ <=> Sirohydrochlorin + NADH + H+ (R03947, EC 1.3.1.76). Catalysed by uroporphyrin-III C-methyltransferase / precorrin-2 dehydrogenase / sirohydrochlorin ferrochelatase: cobA.
Step 3: Sirohydrochlorin => Cobalt-sirohydrochlorin. Sirohydrochlorin + Cobalt ion <=> Cobalt-sirohydrochlorin + 2 H+ (R05807, EC 4.99.1.3). Catalysed by sirohydrochlorin cobaltochelatase: GO499_11390.
Step 4: Cobalt-sirohydrochlorin => Cobalt-factor III. Cobalt-sirohydrochlorin + S-Adenosyl-L-methionine <=> Cobalt-factor III + S-Adenosyl-L-homocysteine (R05808, EC 2.1.1.151). Catalysed by precorrin-2/cobalt-factor-2 C20-methyltransferase: cobI (GO499_11375).
Step 5: Cobalt-factor III => Cobalt-precorrin 4. Reaction R11580. No gene is listed for this step.
Step 6: Cobalt-precorrin 4 => Cobalt-precorrin 5A. Cobalt-precorrin 4 + S-Adenosyl-L-methionine <=> Cobalt-precorrin 5A + S-Adenosyl-L-homocysteine (R05810, EC 2.1.1.271). Catalysed by precorrin-4/cobalt-precorrin-4 C11-methyltransferase: cobM (GO499_11355).
Step 7: Cobalt-precorrin 5A => Cobalt-precorrin 5B. Reaction R07772. No gene is listed for this step.
Step 8: Cobalt-precorrin 5B => Cobalt-precorrin 6. Cobalt-precorrin 5B + S-Adenosyl-L-methionine <=> Cobalt-precorrin 6 + S-Adenosyl-L-homocysteine (R07773, EC 2.1.1.195). Catalysed by cobalt-precorrin-5B (C1)-methyltransferase: GO499_11330.
Step 9: Cobalt-precorrin 6 => Cobalt-dihydro-precorrin 6. Cobalt-precorrin 6 + NADH + H+ <=> Cobalt-dihydro-precorrin 6 + NAD+ (R05812, EC 1.3.1.106). Catalysed by precorrin-6A/cobalt-precorrin-6A reductase: GO499_11325.
Step 10: Cobalt-dihydro-precorrin 6 => Cobalt-precorrin 7. Cobalt-dihydro-precorrin 6 + S-Adenosyl-L-methionine <=> Cobalt-precorrin 7 + S-Adenosyl-L-homocysteine + CO2 (R07774, EC 2.1.1.196). Catalysed by precorrin-6B C5,15-methyltransferase / cobalt-precorrin-6B C5,C15-methyltransferase: cbiE (GO499_11380).
Step 11: Cobalt-precorrin 7 => Cobalt-precorrin 8. Cobalt-precorrin 7 + S-Adenosyl-L-methionine <=> Cobalt-precorrin 8 + S-Adenosyl-L-homocysteine (R07775, EC 2.1.1.289). Catalysed by precorrin-6B C5,15-methyltransferase / cobalt-precorrin-6B C5,C15-methyltransferase: cbiE.
Step 12: Cobalt-precorrin 8 <=> Cobyrinate (R05814, EC 5.4.99.60). Catalysed by precorrin-8X/cobalt-precorrin-8 methylmutase: GO499_11385.
Step 13: Cobyrinate => Cob(II)yrinate a,c diamide. Cobyrinate + 2 L-Glutamine + 2 ATP + 2 H2O <=> Cob(II)yrinate a,c diamide + 2 L-Glutamate + 2 ADP + 2 Orthophosphate (R05815, EC 6.3.5.11). Catalysed by cobyrinic acid a,c-diamide synthase: GO499_11340.

## Riboflavin biosynthesis, plants and bacteria, GTP => riboflavin/FMN/FAD (module M00125, partly present)
Step 1: GTP => 2,5-Diamino-6-(5-phospho-D-ribosylamino)pyrimidin-4(3H)-one. GTP + 4 H2O <=> Formate + 2,5-Diamino-6-(5-phospho-D-ribosylamino)pyrimidin-4(3H)-one + 2 Orthophosphate (R00425, EC 3.5.4.25). Catalysed by GTP cyclohydrolase II: ribA (GO499_14930); 3,4-dihydroxy 2-butanone 4-phosphate synthase / GTP cyclohydrolase II: ribB (GO499_01185).
Step 2: 2,5-Diamino-6-(5-phospho-D-ribosylamino)pyrimidin-4(3H)-one => 5-Amino-6-(5'-phosphoribosylamino)uracil. 2,5-Diamino-6-(5-phospho-D-ribosylamino)pyrimidin-4(3H)-one + H2O <=> 5-Amino-6-(5'-phosphoribosylamino)uracil + Ammonia (R03459, EC 3.5.4.26). Catalysed by diaminohydroxyphosphoribosylaminopyrimidine deaminase / 5-amino-6-(5-phosphoribosylamino)uracil reductase: ribD (GO499_01210).
Step 3: 5-Amino-6-(5'-phosphoribosylamino)uracil => 5-Amino-6-(5'-phospho-D-ribitylamino)uracil. 5-Amino-6-(5'-phospho-D-ribitylamino)uracil + NADP+ <=> 5-Amino-6-(5'-phosphoribosylamino)uracil + NADPH + H+ (R03458, EC 1.1.1.193). Catalysed by diaminohydroxyphosphoribosylaminopyrimidine deaminase / 5-amino-6-(5-phosphoribosylamino)uracil reductase: ribD.
Step 4: 5-Amino-6-(5'-phospho-D-ribitylamino)uracil => 5-Amino-6-(1-D-ribitylamino)uracil. Reaction R07280. No gene is listed for this step.
Step 5: New starting compound: D-Ribulose 5-phosphate => L-3,4-Dihydroxybutan-2-one 4-phosphate. D-Ribulose 5-phosphate <=> L-3,4-Dihydroxybutan-2-one 4-phosphate + Formate (R07281, EC 4.1.99.12). Catalysed by 3,4-dihydroxy 2-butanone 4-phosphate synthase / GTP cyclohydrolase II: ribB.
Step 6: 5-Amino-6-(1-D-ribitylamino)uracil + L-3,4-Dihydroxybutan-2-one 4-phosphate => 6,7-Dimethyl-8-(D-ribityl)lumazine. 5-Amino-6-(1-D-ribitylamino)uracil + L-3,4-Dihydroxybutan-2-one 4-phosphate <=> 6,7-Dimethyl-8-(D-ribityl)lumazine + 2 H2O + Orthophosphate (R04457, EC 2.5.1.78). Catalysed by 6,7-dimethyl-8-ribityllumazine synthase: GO499_01180.
Step 7: 6,7-Dimethyl-8-(D-ribityl)lumazine => Riboflavin. 2 6,7-Dimethyl-8-(D-ribityl)lumazine <=> Riboflavin + 5-Amino-6-(1-D-ribitylamino)uracil (R00066, EC 2.5.1.9). Catalysed by riboflavin synthase: GO499_01190.
Step 8: Riboflavin => FMN. ATP + Riboflavin <=> ADP + FMN (R00549, EC 2.7.1.26). Catalysed by riboflavin kinase / FMN adenylyltransferase: GO499_12285.
Step 9: FMN => FAD. ATP + FMN <=> Diphosphate + FAD (R00161, EC 2.7.7.2). Catalysed by riboflavin kinase / FMN adenylyltransferase: GO499_12285.

## Pimeloyl-ACP biosynthesis, BioC-BioH pathway, malonyl-ACP => pimeloyl-ACP (module M00572, partly present)
Step 1: Malonyl-[acyl-carrier protein] => Malonyl-[acp] methyl ester. Reaction R09543. No gene is listed for this step.
Step 2: Malonyl-[acp] methyl ester => 3-Ketoglutaryl-[acp] methyl ester. Malonyl-[acp] methyl ester + Malonyl-[acyl-carrier protein] <=> 3-Ketoglutaryl-[acp] methyl ester + CO2 + Acyl-carrier protein (R10115, EC 2.3.1.179, 2.3.1.41). Catalysed by 3-oxoacyl-[acyl-carrier-protein] synthase I: fabB (GO499_18130); 3-oxoacyl-[acyl-carrier-protein] synthase II: fabF (GO499_04740).
Step 3: 3-Ketoglutaryl-[acp] methyl ester => 3-Hydroxyglutaryl-[acp] methyl ester. 3-Ketoglutaryl-[acp] methyl ester + NADPH + H+ <=> 3-Hydroxyglutaryl-[acp] methyl ester + NADP+ (R10116, EC 1.1.1.100). Catalysed by 3-oxoacyl-[acyl-carrier protein] reductase: fabG (GO499_04720), GO499_05255, GO499_09480, GO499_14880.
Step 4: 3-Hydroxyglutaryl-[acp] methyl ester => Enoylglutaryl-[acp] methyl ester. 3-Hydroxyglutaryl-[acp] methyl ester <=> Enoylglutaryl-[acp] methyl ester + H2O (R10117, EC 4.2.1.59). Catalysed by 3-hydroxyacyl-[acyl-carrier-protein] dehydratase: fabZ (GO499_05685).
Step 5: Enoylglutaryl-[acp] methyl ester => Glutaryl-[acp] methyl ester. Enoylglutaryl-[acp] methyl ester + NADPH + H+ <=> Glutaryl-[acp] methyl ester + NADP+ (R10118, EC 1.3.1.10). Catalysed by enoyl-[acyl-carrier protein] reductase I: fabI (GO499_07085), GO499_18135.
Step 6: Glutaryl-[acp] methyl ester => 3-Ketopimeloyl-[acp] methyl ester. Glutaryl-[acp] methyl ester + Malonyl-[acyl-carrier protein] <=> 3-Ketopimeloyl-[acp] methyl ester + CO2 + Acyl-carrier protein (R10119, EC 2.3.1.179, 2.3.1.41). Catalysed by 3-oxoacyl-[acyl-carrier-protein] synthase I: fabB; 3-oxoacyl-[acyl-carrier-protein] synthase II: fabF.
Step 7: 3-Ketopimeloyl-[acp] methyl ester => 3-Hydroxypimeloyl-[acp] methyl ester. 3-Ketopimeloyl-[acp] methyl ester + NADPH + H+ <=> 3-Hydroxypimeloyl-[acp] methyl ester + NADP+ (R10120, EC 1.1.1.100). Catalysed by 3-oxoacyl-[acyl-carrier protein] reductase: fabG, GO499_05255, GO499_09480, GO499_14880.
Step 8: 3-Hydroxypimeloyl-[acp] methyl ester => Enoylpimeloyl-[acp] methyl ester. 3-Hydroxypimeloyl-[acp] methyl ester <=> Enoylpimeloyl-[acp] methyl ester + H2O (R10121, EC 4.2.1.59). Catalysed by 3-hydroxyacyl-[acyl-carrier-protein] dehydratase: fabZ.
Step 9: Enoylpimeloyl-[acp] methyl ester => Pimeloyl-[acyl-carrier protein] methyl ester. Enoylpimeloyl-[acp] methyl ester + NADPH + H+ <=> Pimeloyl-[acyl-carrier protein] methyl ester + NADP+ (R10122, EC 1.3.1.10). Catalysed by enoyl-[acyl-carrier protein] reductase I: fabI, GO499_18135.
Step 10: Pimeloyl-[acyl-carrier protein] methyl ester => Pimeloyl-[acyl-carrier protein]. Reaction R09725. No gene is listed for this step.

## Cobalamin biosynthesis, aerobic, uroporphyrinogen III => precorrin 2 => cobyrinate a,c-diamide (module M00925, partly present)
Step 1: Uroporphyrinogen III => Precorrin 2. Reaction R03194 (cobA), as in step 1 of module M00924.
Step 2: Precorrin 2 => Precorrin 3A. S-Adenosyl-L-methionine + Precorrin 2 <=> S-Adenosyl-L-homocysteine + Precorrin 3A + H+ (R03948, EC 2.1.1.130). Catalysed by precorrin-2/cobalt-factor-2 C20-methyltransferase: cobI.
Step 3: Precorrin 3A => Precorrin 3B. Reaction R05217. No gene is listed for this step.
Step 4: Precorrin 3B => Precorrin 4. Reaction R05180. No gene is listed for this step.
Step 5: Precorrin 4 => Precorrin 5. S-Adenosyl-L-methionine + Precorrin 4 <=> S-Adenosyl-L-homocysteine + Precorrin 5 (R05181, EC 2.1.1.133). Catalysed by precorrin-4/cobalt-precorrin-4 C11-methyltransferase: cobM.
Step 6: Precorrin 5 => Precorrin 6X. Reaction R05219. No gene is listed for this step.
Step 7: Precorrin 6X => Precorrin 6Y. Precorrin 6Y + NADP+ <=> Precorrin 6X + NADPH + H+ (R05150, EC 1.3.1.54). Catalysed by precorrin-6A/cobalt-precorrin-6A reductase: GO499_11325.
Step 8: Precorrin 6Y => Precorrin 8X. 2 S-Adenosyl-L-methionine + Precorrin 6Y <=> 2 S-Adenosyl-L-homocysteine + Precorrin 8X + CO2 (R05149, EC 2.1.1.132). Catalysed by precorrin-6B C5,15-methyltransferase / cobalt-precorrin-6B C5,C15-methyltransferase: cbiE.
Step 9: Precorrin 8X <=> Hydrogenobyrinate (R05177, EC 5.4.99.61). Catalysed by precorrin-8X/cobalt-precorrin-8 methylmutase: GO499_11385.
Step 10: Hydrogenobyrinate => Hydrogenobyrinate a,c diamide. Hydrogenobyrinate + 2 L-Glutamine + 2 ATP + 2 H2O <=> Hydrogenobyrinate a,c diamide + 2 Orthophosphate + 2 L-Glutamate + 2 ADP (R05224, EC 6.3.5.9). Catalysed by cobyrinic acid a,c-diamide synthase: GO499_11340.
Step 11: Hydrogenobyrinate a,c diamide => Cob(II)yrinate a,c diamide. Hydrogenobyrinate a,c diamide + Cobalt ion + ATP + H2O <=> Cob(II)yrinate a,c diamide + Orthophosphate + ADP + H+ (R05227, EC 6.6.1.2). Catalysed by cobaltochelatase CobN: cobN (GO499_11305); cobaltochelatase CobS: cobS (GO499_02320); cobaltochelatase CobT: cobT (GO499_02150).

## Heme biosynthesis, plants and bacteria, glutamate => heme (module M00121, partly present)
Step 1: L-Glutamate => L-Glutamyl-tRNA(Glu). tRNA(Glu) + L-Glutamate + ATP <=> L-Glutamyl-tRNA(Glu) + Diphosphate + AMP (R05578, EC 6.1.1.17). Catalysed by glutamyl-tRNA synthetase: GO499_05715, GO499_09930.
Step 2: L-Glutamyl-tRNA(Glu) => (S)-4-Amino-5-oxopentanoate. Reaction R04109. No gene is listed for this step.
Step 3: (S)-4-Amino-5-oxopentanoate => 5-Aminolevulinate. Reaction R02272. No gene is listed for this step.
Step 4: 5-Aminolevulinate => Porphobilinogen. 2 5-Aminolevulinate <=> Porphobilinogen + 2 H2O (R00036, EC 4.2.1.24). Catalysed by porphobilinogen synthase: hemB (GO499_05445).
Step 5: Porphobilinogen => Hydroxymethylbilane. 4 Porphobilinogen + H2O <=> Hydroxymethylbilane + 4 Ammonia (R00084, EC 2.5.1.61). Catalysed by hydroxymethylbilane synthase: hemC (GO499_15405).
Step 6: Hydroxymethylbilane => Uroporphyrinogen III. Reaction R03165. No gene is listed for this step.
Step 7: Uroporphyrinogen III => Coproporphyrinogen III. Uroporphyrinogen III <=> Coproporphyrinogen III + 4 CO2 (R03197, EC 4.1.1.37). Catalysed by uroporphyrinogen decarboxylase: GO499_15400.
Step 8: Coproporphyrinogen III => Protoporphyrinogen IX. Coproporphyrinogen III + Oxygen <=> Protoporphyrinogen IX + 2 CO2 + 2 H2O (R03220, EC 1.3.3.3). Catalysed by coproporphyrinogen III oxidase: hemF (GO499_18180).
Step 9: Protoporphyrinogen IX => Protoporphyrin. Protoporphyrinogen IX + 3 Acceptor <=> Protoporphyrin + 3 Reduced acceptor (R12605, EC 1.3.99.-). Catalysed by protoporphyrinogen IX oxidase: hemJ (GO499_16165).
Step 10: Protoporphyrin => Heme. Protoporphyrin + Fe2+ <=> Heme + 2 H+ (R00310, EC 4.98.1.1). Catalysed by protoporphyrin/coproporphyrin ferrochelatase: GO499_17885.

## De novo pyrimidine biosynthesis, glutamine (+ PRPP) => UMP (module M00051, partly present)
Step 1: L-Glutamine => Carbamoyl phosphate. 2 ATP + L-Glutamine + HCO3- + H2O <=> 2 ADP + Orthophosphate + L-Glutamate + Carbamoyl phosphate (R00575, EC 6.3.5.5). Catalysed by carbamoyl-phosphate synthase large subunit: carB (GO499_00260); carbamoyl-phosphate synthase small subunit: carA (GO499_07570).
Step 2: Carbamoyl phosphate => N-Carbamoyl-L-aspartate. Carbamoyl phosphate + L-Aspartate <=> Orthophosphate + N-Carbamoyl-L-aspartate (R01397, EC 2.1.3.2). Catalysed by aspartate carbamoyltransferase catalytic subunit: GO499_19260.
Step 3: N-Carbamoyl-L-aspartate => (S)-Dihydroorotate. (S)-Dihydroorotate + H2O <=> N-Carbamoyl-L-aspartate (R01993, EC 3.5.2.3). Catalysed by dihydroorotase: pyrC (GO499_08690), GO499_19250.
Step 4: (S)-Dihydroorotate => Orotate. (S)-Dihydroorotate + Quinone <=> Orotate + Hydroquinone (R01868, EC 1.3.5.2). Catalysed by dihydroorotate dehydrogenase: GO499_01850.
Step 5: Orotate + 5-Phospho-alpha-D-ribose 1-diphosphate => Orotidine 5'-phosphate. Orotidine 5'-phosphate + Diphosphate <=> Orotate + 5-Phospho-alpha-D-ribose 1-diphosphate (R01870, EC 2.4.2.10). Catalysed by orotate phosphoribosyltransferase: GO499_19350.
Step 6: Orotidine 5'-phosphate => UMP. Orotidine 5'-phosphate <=> UMP + CO2 (R00965, EC 4.1.1.23). Catalysed by orotidine-5'-phosphate decarboxylase: pyrF (GO499_13465).

## Ubiquinone biosynthesis, prokaryotes, chorismate (+ polyprenyl-PP) => ubiquinol (module M00117, partly present)
Step 1: Chorismate <=> 4-Hydroxybenzoate. Reaction R01302. No gene is listed for this step.
Step 2: 4-Hydroxybenzoate + all-trans-Polyprenyl diphosphate => 4-Hydroxy-3-polyprenylbenzoate. all-trans-Polyprenyl diphosphate + 4-Hydroxybenzoate <=> 4-Hydroxy-3-polyprenylbenzoate + Diphosphate (R05000, EC 2.5.1.39). Catalysed by 4-hydroxybenzoate polyprenyltransferase: GO499_12515.
Step 3: 4-Hydroxy-3-polyprenylbenzoate => 2-Polyprenylphenol. Reaction R04985. No gene is listed for this step.
Step 4: 2-Polyprenylphenol => 2-Polyprenyl-6-hydroxyphenol. Reaction R08768. No gene is listed for this step.
Step 5: 2-Polyprenyl-6-hydroxyphenol => 2-Polyprenyl-6-methoxyphenol. 2-Polyprenyl-6-hydroxyphenol + S-Adenosyl-L-methionine <=> 2-Polyprenyl-6-methoxyphenol + S-Adenosyl-L-homocysteine (R08769, EC 2.1.1.222). Catalysed by 2-polyprenyl-6-hydroxyphenyl methylase / 3-demethylubiquinone-9 3-methyltransferase: ubiG (GO499_17860).
Step 6: 2-Polyprenyl-6-methoxyphenol => 2-Methoxy-6-all-trans-polyprenyl-1,4-benzoquinol. 2-Polyprenyl-6-methoxyphenol + Oxygen <=> 2-Methoxy-6-all-trans-polyprenyl-1,4-benzoquinol + H2O (R12658, EC 1.14.13.-). Catalysed by 2-octaprenyl-6-methoxyphenol hydroxylase: GO499_07600, GO499_14975.
Step 7: 2-Methoxy-6-all-trans-polyprenyl-1,4-benzoquinol => 5-Methoxy-2-methyl-3-(all-trans-polyprenyl)benzene-1,4-diol. S-Adenosyl-L-methionine + 2-Methoxy-6-all-trans-polyprenyl-1,4-benzoquinol <=> S-Adenosyl-L-homocysteine + 5-Methoxy-2-methyl-3-(all-trans-polyprenyl)benzene-1,4-diol (R09737, EC 2.1.1.201). Catalysed by demethylmenaquinone methyltransferase / 2-methoxy-6-polyprenyl-1,4-benzoquinol methylase: ubiE (GO499_16365).
Step 8: 5-Methoxy-2-methyl-3-(all-trans-polyprenyl)benzene-1,4-diol => 3-Demethylubiquinol. Reaction R12067. No gene is listed for this step.
Step 9: 3-Demethylubiquinol => Ubiquinol. S-Adenosyl-L-methionine + 3-Demethylubiquinol <=> S-Adenosyl-L-homocysteine + Ubiquinol (R12657, EC 2.1.1.64). Catalysed by 2-polyprenyl-6-hydroxyphenyl methylase / 3-demethylubiquinone-9 3-methyltransferase: ubiG.

## Pyridoxal phosphate biosynthesis, erythrose-4P => pyridoxal-P (module M00124, partly present)
Step 1: D-Erythrose 4-phosphate <=> 4-Phospho-D-erythronate. Reaction R01825. No gene is listed for this step.
Step 2: 4-Phospho-D-erythronate <=> 2-Oxo-3-hydroxy-4-phosphobutanoate. Reaction R04210. No gene is listed for this step.
Step 3: 2-Oxo-3-hydroxy-4-phosphobutanoate <=> O-Phospho-4-hydroxy-L-threonine. O-Phospho-4-hydroxy-L-threonine + 2-Oxoglutarate <=> 2-Oxo-3-hydroxy-4-phosphobutanoate + L-Glutamate (R05085, EC 2.6.1.52). Catalysed by phosphoserine aminotransferase: GO499_07280.
Step 4: O-Phospho-4-hydroxy-L-threonine => 2-Amino-3-oxo-4-phosphonooxybutyrate. O-Phospho-4-hydroxy-L-threonine + NAD+ <=> 2-Amino-3-oxo-4-phosphonooxybutyrate + NADH + H+ (R05681, EC 1.1.1.262). Catalysed by 4-hydroxythreonine-4-phosphate dehydrogenase: pdxA (GO499_06750).
Step 5: 2-Amino-3-oxo-4-phosphonooxybutyrate => 3-Amino-2-oxopropyl phosphate. 2-Amino-3-oxo-4-phosphonooxybutyrate <=> 3-Amino-2-oxopropyl phosphate + CO2 (R07406, EC 1.1.1.262). Catalysed by 4-hydroxythreonine-4-phosphate dehydrogenase: pdxA.
Step 6: 3-Amino-2-oxopropyl phosphate => Pyridoxine phosphate. 3-Amino-2-oxopropyl phosphate + 1-Deoxy-D-xylulose 5-phosphate <=> Pyridoxine phosphate + Orthophosphate + 2 H2O (R05838, EC 2.6.99.2). Catalysed by pyridoxine 5-phosphate synthase: GO499_18770.
Step 7: Pyridoxine phosphate => Pyridoxal phosphate. Pyridoxine phosphate + Oxygen <=> Hydrogen peroxide + Pyridoxal phosphate (R00278, EC 1.4.3.5). Catalysed by pyridoxamine 5'-phosphate oxidase: pdxH (GO499_07080).

## NAD biosynthesis, aspartate => quinolinate => NAD (module M00115, partly present)
Step 1: L-Aspartate => Iminoaspartate. L-Aspartate + NAD+ <=> Iminoaspartate + NADH + H+ (R07410, EC 1.4.1.21). Catalysed by aspartate dehydrogenase: GO499_03240. Alternatively: L-Aspartate + NADP+ <=> Iminoaspartate + NADPH + H+ (R07407, EC 1.4.1.21). Catalysed by aspartate dehydrogenase: GO499_03240.
Step 2: Iminoaspartate => Quinolinate. Reaction R04292. No gene is listed for this step.
Step 3: Quinolinate => Nicotinate D-ribonucleotide. Reaction R03348. No gene is listed for this step.
Step 4: Nicotinate D-ribonucleotide => Deamino-NAD+. ATP + Nicotinate D-ribonucleotide <=> Diphosphate + Deamino-NAD+ (R03005, EC 2.7.7.18). Catalysed by nicotinate-nucleotide adenylyltransferase: GO499_09870.
Step 5: Deamino-NAD+ => NAD+. ATP + Deamino-NAD+ + Ammonia <=> AMP + Diphosphate + NAD+ (R00189, EC 6.3.1.5). Catalysed by NAD+ synthase: GO499_09945.

## Further reactions
1-Deoxy-D-xylulose 5-phosphate + Iminoglycine + Thiocarboxy-[sulfur-carrier protein] => 2-[(2R,5Z)-2-Carboxy-4-methylthiazol-5(2H)-ylidene]ethyl phosphate. 1-Deoxy-D-xylulose 5-phosphate + Iminoglycine + Thiocarboxy-[sulfur-carrier protein] <=> 2-[(2R,5Z)-2-Carboxy-4-methylthiazol-5(2H)-ylidene]ethyl phosphate + Sulfur-carrier protein + 2 H2O (R10247, EC 2.8.1.10). Catalysed by thiazole synthase: GO499_12985.
Aminoimidazole ribotide => 4-Amino-2-methyl-5-(phosphooxymethyl)pyrimidine. Aminoimidazole ribotide + S-Adenosyl-L-methionine <=> 4-Amino-2-methyl-5-(phosphooxymethyl)pyrimidine + 5'-Deoxyadenosine + L-Methionine + Formate + CO (R03472, EC 4.1.99.17). Catalysed by phosphomethylpyrimidine synthase: thiC (GO499_12970).
4-Amino-5-hydroxymethyl-2-methylpyrimidine diphosphate + 2-(2-Carboxy-4-methylthiazol-5-yl)ethyl phosphate => Thiamin monophosphate. 4-Amino-5-hydroxymethyl-2-methylpyrimidine diphosphate + 2-(2-Carboxy-4-methylthiazol-5-yl)ethyl phosphate <=> Thiamin monophosphate + Diphosphate + CO2 (R10712, EC 2.5.1.3). Catalysed by thiamine-phosphate pyrophosphorylase: GO499_08950, GO499_12990.
Demethylmenaquinol => Menaquinol. Demethylmenaquinol + S-Adenosyl-L-methionine <=> Menaquinol + S-Adenosyl-L-homocysteine (R09736, EC 2.1.1.163). Catalysed by demethylmenaquinone methyltransferase / 2-methoxy-6-polyprenyl-1,4-benzoquinol methylase: ubiE.
Coproporphyrin III => Fe-coproporphyrin III. Fe-coproporphyrin III + 2 H+ <=> Coproporphyrin III + Fe2+ (R11329, EC 4.99.1.9). Catalysed by protoporphyrin/coproporphyrin ferrochelatase: GO499_17885.
3-Hydroxy-L-kynurenine => 3-Hydroxyanthranilate. 3-Hydroxy-L-kynurenine + H2O <=> 3-Hydroxyanthranilate + L-Alanine (R02668, EC 3.7.1.3). Catalysed by kynureninase: kynU (GO499_02530).
Glycine => Iminoglycine. Glycine + Oxygen <=> Iminoglycine + Hydrogen peroxide (R07463, EC 1.4.3.19). Catalysed by glycine oxidase: GO499_12975, GO499_13085.
Glycine => 5-Aminolevulinate. Succinyl-CoA + Glycine <=> 5-Aminolevulinate + CoA + CO2 (R00830, EC 2.3.1.37). Catalysed by 5-aminolevulinate synthase: hemA (GO499_16015).
Sirohydrochlorin => Siroheme. Siroheme + 2 H+ <=> Fe2+ + Sirohydrochlorin (R02864, EC 4.99.1.4). Catalysed by uroporphyrin-III C-methyltransferase / precorrin-2 dehydrogenase / sirohydrochlorin ferrochelatase: cobA.
7,8-Dihydroneopterin => 6-(Hydroxymethyl)-7,8-dihydropterin. 7,8-Dihydroneopterin <=> Glycolaldehyde + 6-(Hydroxymethyl)-7,8-dihydropterin (R03504, EC 4.1.2.25). Catalysed by 7,8-dihydroneopterin aldolase/epimerase/oxygenase: GO499_03335.
6-(Hydroxymethyl)-7,8-dihydropterin => Dihydropteroate. 6-(Hydroxymethyl)-7,8-dihydropterin + 4-Aminobenzoate <=> Dihydropteroate + H2O (R03066, EC 2.5.1.15). Catalysed by dihydropteroate synthase: folP (GO499_03345).
6-Hydroxymethyl-7,8-dihydropterin diphosphate => Dihydropteroate. 6-Hydroxymethyl-7,8-dihydropterin diphosphate + 4-Aminobenzoate <=> Diphosphate + Dihydropteroate (R03067, EC 2.5.1.15). Catalysed by dihydropteroate synthase: folP.
Dihydropteroate => Dihydrofolate. ATP + Dihydropteroate + L-Glutamate <=> ADP + Orthophosphate + Dihydrofolate (R02237, EC 6.3.2.12, 6.3.2.17). Catalysed by dihydrofolate synthase / folylpolyglutamate synthase: GO499_17620.
D-Glucose 1-phosphate => UDP-glucose. UTP + D-Glucose 1-phosphate <=> Diphosphate + UDP-glucose (R00289, EC 2.7.7.9). Catalysed by UTP--glucose-1-phosphate uridylyltransferase: galU (GO499_17460).
L-Gulonate => L-Gulono-1,4-lactone. L-Gulono-1,4-lactone + H2O <=> L-Gulonate (R02933, EC 3.1.1.17). Catalysed by gluconolactonase: GO499_03515, GO499_14520.
Thiamine => Thiamin diphosphate. ATP + Thiamine <=> AMP + Thiamin diphosphate (R00619, EC 2.7.6.2). Catalysed by thiamine pyrophosphokinase: GO499_07245.
L-Valine <=> 3-Methyl-2-oxobutanoic acid. L-Valine + 2-Oxoglutarate <=> 3-Methyl-2-oxobutanoic acid + L-Glutamate (R01214, EC 2.6.1.42). Catalysed by branched-chain amino acid aminotransferase: GO499_00600, GO499_13925, GO499_17790.
(R)-Pantoate + beta-Alanine => Pantothenate. ATP + (R)-Pantoate + beta-Alanine <=> AMP + Diphosphate + Pantothenate (R02473, EC 6.3.2.1). Catalysed by pantoate--beta-alanine ligase: GO499_11160.
3-Aminopropanal => beta-Alanine. 3-Aminopropanal + NAD+ + H2O <=> beta-Alanine + NADH + H+ (R00904, EC 1.2.1.3). Catalysed by aldehyde dehydrogenase (NAD+): GO499_14920.
7,8-Dihydroneopterin 3'-triphosphate => 7,8-Dihydroneopterin. 7,8-Dihydroneopterin 3'-triphosphate + 3 H2O <=> 7,8-Dihydroneopterin + 3 Orthophosphate (R04620, EC 3.1.3.1). Catalysed by alkaline phosphatase D: GO499_04435.
Phylloquinone => Phylloquinol. Phylloquinone + NADH + H+ <=> Phylloquinol + NAD+ (R03816, EC 1.6.5.2). Catalysed by NAD(P)H dehydrogenase (quinone): GO499_19060; NAD(P)H dehydrogenase (quinone): GO499_11145.
Heme => Heme O. Heme + H2O + trans,trans-Farnesyl diphosphate <=> Heme O + Diphosphate (R07411, EC 2.5.1.141). Catalysed by heme o synthase: GO499_11025.
Heme O => Heme A. Heme O + H2O + 2 Acceptor <=> Heme A + 2 Reduced acceptor (R07412, EC 1.17.99.9). Catalysed by heme a synthase: GO499_06450.
GTP => 7,8-Dihydroneopterin 3'-triphosphate. GTP + H2O <=> 7,8-Dihydroneopterin 3'-triphosphate + Formate (R00424, EC 3.5.4.16). Catalysed by GTP cyclohydrolase IA: folE (GO499_03285).
4-Methyl-5-(2-phosphooxyethyl)thiazole + 4-Amino-5-hydroxymethyl-2-methylpyrimidine diphosphate => Thiamin monophosphate. 4-Amino-5-hydroxymethyl-2-methylpyrimidine diphosphate + 4-Methyl-5-(2-phosphooxyethyl)thiazole <=> Diphosphate + Thiamin monophosphate (R03223, EC 2.5.1.3). Catalysed by thiamine-phosphate pyrophosphorylase: GO499_08950, GO499_12990.
Menaquinone => Menaquinol. Menaquinone + H+ + NADH <=> Menaquinol + NAD+ (R02964, EC 1.6.5.2). Catalysed by NAD(P)H dehydrogenase (quinone): GO499_19060; NAD(P)H dehydrogenase (quinone): GO499_11145.
NAD+ => NADP+. ATP + NAD+ <=> ADP + NADP+ (R00104, EC 2.7.1.23). Catalysed by NAD+ kinase: GO499_10440.
Tetrahydrofolate <=> THF-L-glutamate. ATP + Tetrahydrofolate + L-Glutamate <=> ADP + Orthophosphate + THF-L-glutamate (R00942, EC 6.3.2.17). Catalysed by dihydrofolate synthase / folylpolyglutamate synthase: GO499_17620.
Enzyme N6-(dihydrolipoyl)lysine <=> Enzyme N6-(lipoyl)lysine. Enzyme N6-(dihydrolipoyl)lysine + NAD+ <=> Enzyme N6-(lipoyl)lysine + NADH + H+ (R07618, EC 1.8.1.4). Catalysed by dihydrolipoyl dehydrogenase: lpdA (GO499_05375), GO499_14405.
L-Methionine => S-Adenosyl-L-methionine. Orthophosphate + Diphosphate + S-Adenosyl-L-methionine <=> ATP + L-Methionine + H2O (R00177, EC 2.5.1.6). Catalysed by S-adenosylmethionine synthetase: GO499_16720.
Nicotinamide => Nicotinate. Nicotinamide + H2O <=> Nicotinate + Ammonia (R01268, EC 3.5.1.19). Catalysed by nicotinamidase/pyrazinamidase: pncA (GO499_12925).
Nicotinate => Nicotinate D-ribonucleotide. Nicotinate D-ribonucleotide + Diphosphate + ADP + Orthophosphate <=> Nicotinate + 5-Phospho-alpha-D-ribose 1-diphosphate + ATP + H2O + H+ (R01724, EC 6.3.4.21). Catalysed by nicotinate phosphoribosyltransferase: pncB (GO499_12935).
Cob(I)alamin => Cobamide coenzyme. ATP + Cob(I)alamin <=> Triphosphate + Cobamide coenzyme (R01492, EC 2.5.1.17). Catalysed by cob(I)alamin adenosyltransferase: GO499_18970; cob(I)alamin adenosyltransferase: cobO.
3-(4-Hydroxyphenyl)pyruvate => Homogentisate. 3-(4-Hydroxyphenyl)pyruvate + Oxygen <=> Homogentisate + CO2 (R02521, EC 1.13.11.27). Catalysed by 4-hydroxyphenylpyruvate dioxygenase: hppD (GO499_10860).
L-Cysteine => [Enzyme]-S-sulfanylcysteine. [Enzyme]-cysteine + L-Cysteine <=> [Enzyme]-S-sulfanylcysteine + L-Alanine (R07460, EC 2.8.1.7). Catalysed by cysteine desulfurase: GO499_06215.
THF-polyglutamate <=> THF-polyglutamate. ATP + THF-polyglutamate(n) + L-Glutamate <=> ADP + Orthophosphate + THF-polyglutamate(n+1) (R04241, EC 6.3.2.17). Catalysed by dihydrofolate synthase / folylpolyglutamate synthase: GO499_17620.

## Other genes on the map
folK (GO499_18750): 2-amino-4-hydroxy-6-hydroxymethyldihydropteridine diphosphokinase [K00950; EC 2.7.6.3]

## Modules complete in this genome
Adenine ribonucleotide biosynthesis, IMP => ADP,ATP (M00049)
Pyrimidine ribonucleotide biosynthesis, UMP => UDP/UTP,CDP/CTP (M00052)
C1-unit interconversion, prokaryotes (M00140)
Glutathione biosynthesis, glutamate => glutathione (M00118)
Coenzyme A biosynthesis, pantothenate => CoA (M00120)
Cobalamin biosynthesis, cobyrinate a,c-diamide => cobalamin (M00122)
Lipoic acid biosynthesis, plants and bacteria, octanoyl-ACP => dihydrolipoyl-E2/H (M00881)
Molybdenum cofactor biosynthesis, GTP => molybdenum cofactor (M00880)
